EMBL GEMs Bacillus andreraoultii: Lipids
Organism: Bacillus andreraoultii
6 reactions and 7 genes.
The model file names no subsystems; reactions are grouped by the subsystem or pathway that their identifiers have in BiGG, VMH, KEGG or MetaCyc, so a group may be only a fragment of its pathway.

1. Acetyl CoA C acyltransferase  decanoyl CoA (ACACT5r_1), EC 2.3.1.16
   Acetyl-CoA + Decanoyl CoA ⇌ 3-Oxododecanoyl-CoA + CoA  (cytosol)
   Genes: WP_033827936.1

2. Acetyl CoA C acyltransferase  dodecanoyl CoA (ACACT6r_1)
   Acetyl-CoA + Dodecanoyl CoA n C120CoA ⇌ 3-Oxotetradecanoyl-CoA + CoA  (cytosol)
   Genes: WP_033827936.1

3. Acyl CoA dehydrogenase  2 methylbutnoyl CoA (ACOAD20), EC 1.3.99.2
   O2 + 2 2-Methylbutanoyl-CoA → 2 H2O + 2 Trans-2-Methylbut-2-enoyl-CoA  (cytosol)
   Genes: WP_033827937.1 or WP_033828392.1 or WP_033829649.1

4. Acyl CoA dehydrogenase  decanoyl CoA (ACOAD4_1), EC 1.1.1, 1.3.99.3
   NAD+ + Decanoyl CoA ⇌ Trans-Dec-2-enoyl-CoA + H+ + NADH  (cytosol)
   Genes: WP_033827485.1 or WP_033827486.1

5. Acyl CoA dehydrogenase  dodecanoyl CoA (ACOAD5_1)
   NAD+ + Dodecanoyl CoA n C120CoA ⇌ H+ + NADH + Trans Dodec 2 enoyl CoA  (cytosol)
   Genes: WP_033827485.1 or WP_033827486.1

6. 3 hydroxyacyl CoA dehydrogenase (HACOADr)
   NAD+ + 3-Hydroxy-2-methylpropanoate → H+ + NADH + S Methylmalonate semialdehyde  (cytosol)
   Genes: WP_042337800.1